Path2Models BMID000000141285: Glycosaminoglycan degradation
Organism: Escherichia coli O9:H4 (strain HS)
1 reaction and 1 gene.
The model assigns no subsystems; reactions are grouped by the KEGG pathway of their KEGG reaction, so a group may be only a fragment of its pathway. Arrows are two-way because the pipeline did not curate directions.

- H2O + MNXM9339 <-> D-glucopyranuronate + MNXM9322 in the intracellular. MNXR17580_i (EC 3.2.1.31), encoded by EcHS_A1692. KEGG R07818.